One subsystem of KBase model GCF_000512355.1, a genome-scale metabolic model of Legionella oakridgensis ATCC 33761 = DSM 21215: 11 reactions and 10 genes.
The model file names no subsystems; reactions are grouped by the subsystem or pathway that their identifiers have in BiGG, VMH, KEGG or MetaCyc, so a group may be only a fragment of its pathway.

- Phosphate + N-Ribosylnicotinamide <-> H+ + Nicotinamide + Ribose 1-phosphate in the cytosol. N-Ribosylnicotinamide:orthophosphate ribosyltransferase (EC 2.4.2.1), encoded by LOA_RS07955.
- Phosphate + Nicotinate D-ribonucleoside <-> H+ + Niacin + Ribose 1-phosphate in the cytosol. Nicotinate D-ribonucleoside:orthophosphate ribosyltransferase (EC 2.4.2.1), encoded by LOA_RS07955.
- PPi + Nicotinate ribonucleotide <-> PRPP + Niacin in the cytosol. Nicotinate D-ribonucleotide:diphosphate phosphoribosyltransferase (EC 2.4.2.11), encoded by LOA_RS06565.
- H+ + PRPP + Quinolinate -> CO2 + PPi + Nicotinate ribonucleotide in the cytosol. Nicotinate-nucleotide:pyrophosphate phosphoribosyltransferase (carboxylating) (EC 2.4.2.19), encoded by LOA_RS05400.
- ATP + Nicotinate ribonucleotide <-> PPi + Deamido-NAD in the cytosol. ATP:nicotinamide-nucleotide adenylyltransferase (EC 2.7.7.1, 2.7.7.18), encoded by LOA_RS07340.
- H2O + ATP + L-Glutamine + Deamido-NAD -> NAD + PPi + AMP + L-Glutamate + 2 H+ in the cytosol. Deamido-NAD+:L-glutamine amido-ligase (AMP-forming) (EC 6.3.5.1), encoded by LOA_RS08655.
- ATP + NH3 + Deamido-NAD -> NAD + PPi + AMP + 2 H+ in the cytosol. deamido-NAD+:ammonia ligase (AMP-forming) (EC 6.3.1.5, 6.3.5.1), encoded by LOA_RS08655.
- NAD + NADPH <-> NADH + NADP in the cytosol. NADPH:NAD+ oxidoreductase (B-specific) (EC 1.6.1.1, 1.6.1.2, 1.6.1.3), encoded by (LOA_RS05655 and LOA_RS05660) or LOA_RS05650.
- ATP + NAD <-> NADP + ADP + H+ in the cytosol. ATP:NAD+ 2'-phosphotransferase (EC 2.7.1.23), encoded by LOA_RS12390.
- O2 + L-Aspartate -> H2O2 + H+ + Iminoaspartate in the cytosol. L-aspartate:oxygen oxidoreductase (EC 1.4.3.16), no gene assigned.
- Glycerone-phosphate + Iminoaspartate -> 2 H2O + Phosphate + Quinolinate in the cytosol. glycerone phosphate:iminosuccinate alkyltransferase (cyclizing) (EC 2.5.1.72), encoded by LOA_RS05375.

Genes: LOA_RS05375, LOA_RS08655, LOA_RS05400, LOA_RS07340, LOA_RS07955, LOA_RS05655, LOA_RS05660, LOA_RS05650, LOA_RS06565, LOA_RS12390

Subsystem: Nicotinate and nicotinamide metabolism